Arginine and proline metabolism - Paenibacillus sp. IHBB 10380
KEGG pathway pih00330
Organism: Paenibacillus sp. IHBB 10380 (Prokaryotes > Bacteria > Bacilli > Paenibacillus)
Genes are placed on KEGG's reference pathway by orthology. The organism may not use every step.
Class: Metabolism > Amino acid metabolism

## Polyamine biosynthesis, arginine => agmatine => putrescine => spermidine (module M00133, complete in this genome)
Step 1: L-Arginine => Agmatine. L-Arginine <=> Agmatine + CO2 (R00566, EC 4.1.1.19). Catalysed by arginine decarboxylase: UB51_04175.
Step 2: Agmatine => Putrescine. Agmatine + H2O <=> Putrescine + Urea (R01157, EC 3.5.3.11). Catalysed by agmatinase: UB51_22635.
Step 3: New starting compound: S-Adenosyl-L-methionine => S-Adenosylmethioninamine. S-Adenosyl-L-methionine + H+ <=> S-Adenosylmethioninamine + CO2 (R00178, EC 4.1.1.50). Catalysed by S-adenosylmethionine decarboxylase: UB51_01430, UB51_02175.
Step 4: S-Adenosylmethioninamine + Putrescine => Spermidine. S-Adenosylmethioninamine + Putrescine <=> 5'-Methylthioadenosine + Spermidine (R01920, EC 2.5.1.16). Catalysed by spermidine synthase: UB51_25575, UB51_22630.

## Proline biosynthesis, glutamate => proline (module M00015, complete in this genome)
Step 1: L-Glutamate => L-Glutamyl 5-phosphate. ATP + L-Glutamate <=> ADP + L-Glutamyl 5-phosphate (R00239, EC 2.7.2.11). Catalysed by glutamate 5-kinase: UB51_05785.
Step 2: L-Glutamyl 5-phosphate => L-Glutamate 5-semialdehyde. L-Glutamate 5-semialdehyde + Orthophosphate + NADP+ <=> L-Glutamyl 5-phosphate + NADPH + H+ (R03313, EC 1.2.1.41). Catalysed by glutamate-5-semialdehyde dehydrogenase: proA (UB51_05780).
Step 3: L-Glutamate 5-semialdehyde <=> (S)-1-Pyrroline-5-carboxylate. L-Glutamate 5-semialdehyde <=> (S)-1-Pyrroline-5-carboxylate + H2O (R03314). Non-enzymatic.
Step 4: (S)-1-Pyrroline-5-carboxylate <=> L-Proline. L-Proline + NADP+ <=> (S)-1-Pyrroline-5-carboxylate + NADPH + H+ (R01251, EC 1.5.1.2). Catalysed by pyrroline-5-carboxylate reductase: UB51_05775.

## Further reactions
* N4-Acetylaminobutanal => 4-Acetamidobutanoate. N4-Acetylaminobutanal + NAD+ + H2O <=> 4-Acetamidobutanoate + NADH + H+ (R05050, EC 1.2.1.3). Catalysed by aldehyde dehydrogenase (NAD+): UB51_20665.
* (S)-1-Pyrroline-5-carboxylate <=> L-Proline. L-Proline + NAD+ <=> (S)-1-Pyrroline-5-carboxylate + NADH + H+ (R01248, EC 1.5.1.2). Catalysed by pyrroline-5-carboxylate reductase: UB51_05775.
* N(omega)-Hydroxyarginine => Nitric oxide. 2 N(omega)-Hydroxyarginine + Reduced flavodoxin + 2 Oxygen <=> 2 L-Citrulline + 2 Nitric oxide + Oxidized flavodoxin + 2 H2O (R11713, EC 1.14.14.47). Catalysed by nitric-oxide synthase, bacterial: UB51_20670.
* 4-Guanidinobutanamide => 4-Guanidinobutanoate. 4-Guanidinobutanamide + H2O <=> 4-Guanidinobutanoate + Ammonia (R03180, EC 3.5.1.4). Catalysed by amidase: UB51_23025, UB51_02885, UB51_07390.
* L-Arginine => N(omega)-Hydroxyarginine. 2 L-Arginine + 2 Reduced flavodoxin + 2 Oxygen <=> 2 N(omega)-Hydroxyarginine + 2 Oxidized flavodoxin + 2 H2O (R11712, EC 1.14.14.47). Catalysed by nitric-oxide synthase, bacterial: UB51_20670.
* 4-Aminobutyraldehyde => 4-Aminobutanoate. 4-Aminobutyraldehyde + NADP+ + H2O <=> 4-Aminobutanoate + NADPH + H+ (R01986, EC 1.2.1.3). Catalysed by aldehyde dehydrogenase (NAD+): UB51_20665.
* 4-Aminobutyraldehyde => 4-Aminobutanoate. 4-Aminobutyraldehyde + NAD+ + H2O <=> 4-Aminobutanoate + NADH + H+ (R02549, EC 1.2.1.3). Catalysed by aldehyde dehydrogenase (NAD+): UB51_20665.
* Putrescine => N-Acetylputrescine. Acetyl-CoA + Putrescine <=> CoA + N-Acetylputrescine (R01154, EC 2.3.1.57). Catalysed by diamine N-acetyltransferase: UB51_10430, UB51_19015.
* Creatinine <=> Creatine. Creatinine + H2O <=> Creatine (R01884, EC 3.5.2.10). Catalysed by creatinine amidohydrolase: UB51_11505.
* L-Proline => Hydroxyproline. L-Proline + 2-Oxoglutarate + Oxygen <=> Hydroxyproline + Succinate + CO2 (R01252, EC 1.14.11.2). Catalysed by prolyl 4-hydroxylase: UB51_23050.
* L-1-Pyrroline-3-hydroxy-5-carboxylate => Hydroxyproline. Hydroxyproline + NAD+ <=> L-1-Pyrroline-3-hydroxy-5-carboxylate + NADH + H+ (R03291, EC 1.5.1.2). Catalysed by pyrroline-5-carboxylate reductase: UB51_05775.
* L-1-Pyrroline-3-hydroxy-5-carboxylate => Hydroxyproline. Hydroxyproline + NADP+ <=> L-1-Pyrroline-3-hydroxy-5-carboxylate + NADPH + H+ (R03293, EC 1.5.1.2). Catalysed by pyrroline-5-carboxylate reductase: UB51_05775.
* Peptide => L-Proline. Peptide + H2O <=> L-Proline + Peptide (R00135, EC 3.4.11.5). Catalysed by proline iminopeptidase: UB51_09585.

## Modules complete in this genome
* Polyamine biosynthesis, arginine => agmatine => putrescine => spermidine (M00133)
* Proline biosynthesis, glutamate => proline (M00015)
